iCTH669 (jonathanrsr/ChE-411-Project): Drug metabolism - other enzymes
Organism: an organism or community that the file does not name
3 reactions and 3 genes.
The model file names no subsystems; reactions are grouped by the subsystem or pathway that their identifiers have in BiGG, VMH, KEGG or MetaCyc, so a group may be only a fragment of its pathway.

reaction | equation | compartment | EC | gene rule | PMID
5-fluorouracil phosphoribosyltransferase | 5 Fluorouridine c + ATP_c => 5 Fluorouridine monophosphate c + ADP_c + H plus c | cytosol | 2.7.1.48 | GenBank_TGS_domain__containing_protein_Clo1313_1891 | -
6-thioinosine 5'-monophosphate:NAD oxidoreductase | 6 Thioinosine 5 monophosphate c + H2O_c + NAD_c => 6 Thioxanthine 5 monophosphate c + H plus c + NADH_c | cytosol | 1.1.1.205 | GenBank_IMP_dehydrogenase_Clo1313_1542 | -
6-thioxanthine 5'-monophosphate:L-glutamine amido-ligase | 6 Thioxanthine 5 monophosphate c + ATP_c + L Glutamine c + H2O_c => 6 Thioguanosine monophosphate c + AMP_c + L Glutamate c + 2 H plus c + PPi_c | cytosol | 6.3.5.2 | GenBank_GMP_synthase,_large_subunit_Clo1313_1846 | -